Serratia_liquefaciens_S38_bc38_testmultiplegenomes (TheMEMOLab/SalmonMicrobialGenomeAtlas_SMGA): beta-Alanine metabolism
Organism: Serratia liquefaciens
4 reactions and 9 genes.
The model file names no subsystems; reactions are grouped by the subsystem or pathway that their identifiers have in BiGG, VMH, KEGG or MetaCyc, so a group may be only a fragment of its pathway.

- H+ + L-Aspartate -> CO2 + Beta-Alanine in the cytosol. L aspartate 1 carboxy lyase beta alanine forming (EC 4.1.1.11, 4.1.1.15), encoded by Serratia_liquefaciens_S38_bc38__testmultiplegenomes.RAST.CDS.3852.
- 2 H+ + Nicotinamide adenine dinucleotide - reduced + Beta-Alanine <-> H2O + Nicotinamide adenine dinucleotide + Beta-Aminopropion aldehyde in the cytosol. 3 aminopropanal NAD plus oxidoreductase (EC 1.2.1.-, 1.2.1.19, 1.2.1.3), encoded by Serratia_liquefaciens_S38_bc38__testmultiplegenomes.RAST.CDS.492 or Serratia_liquefaciens_S38_bc38__testmultiplegenomes.RAST.CDS.458 or Serratia_liquefaciens_S38_bc38__testmultiplegenomes.RAST.CDS.382 or Serratia_liquefaciens_S38_bc38__testmultiplegenomes.RAST.CDS.3887 or Serratia_liquefaciens_S38_bc38__testmultiplegenomes.RAST.CDS.493 or Serratia_liquefaciens_S38_bc38__testmultiplegenomes.RAST.CDS.467.
- L-Alanine + Malonate semialdehyde <-> Pyruvate + Beta-Alanine in the cytosol. L Alanine 3 oxopropanoate aminotransferase (EC 2.6.1.18), encoded by Serratia_liquefaciens_S38_bc38__testmultiplegenomes.RAST.CDS.2462.
- ATP + Beta-Alanine + pant_R -> 2 H+ + Diphosphate + AMP + pnto_R in the cytosol. Pantoate beta alanine ligase AMP forming (EC 6.3.2.1), encoded by Serratia_liquefaciens_S38_bc38__testmultiplegenomes.RAST.CDS.3853.

Genes: Serratia_liquefaciens_S38_bc38__testmultiplegenomes.RAST.CDS.3852, Serratia_liquefaciens_S38_bc38__testmultiplegenomes.RAST.CDS.492, Serratia_liquefaciens_S38_bc38__testmultiplegenomes.RAST.CDS.458, Serratia_liquefaciens_S38_bc38__testmultiplegenomes.RAST.CDS.382, Serratia_liquefaciens_S38_bc38__testmultiplegenomes.RAST.CDS.3887, Serratia_liquefaciens_S38_bc38__testmultiplegenomes.RAST.CDS.493, Serratia_liquefaciens_S38_bc38__testmultiplegenomes.RAST.CDS.467, Serratia_liquefaciens_S38_bc38__testmultiplegenomes.RAST.CDS.2462, Serratia_liquefaciens_S38_bc38__testmultiplegenomes.RAST.CDS.3853